# Metabolic pathways - Treponema vincentii (part 1 of 3)
KEGG pathway trz01100
Organism: Treponema vincentii (Prokaryotes > Bacteria > Spirochaetota > Treponema)
The steps and any description are KEGG's general ones. This genome's genes are matched to them by orthology.
Class: Pathway map

Fatty acid biosynthesis, elongation (module M00083, complete in this genome):
1) Acetyl-[acyl-carrier protein] + Malonyl-[acyl-carrier protein] <=> Acetoacetyl-[acp]. Acetyl-[acyl-carrier protein] + Malonyl-[acyl-carrier protein] <=> Acetoacetyl-[acp] + CO2 + Acyl-carrier protein (R04355, EC 2.3.1.179). Catalysed by 3-oxoacyl-[acyl-carrier-protein] synthase II: fabF (GWP43_02020).
2) Acetoacetyl-[acp] <=> (3R)-3-Hydroxybutanoyl-[acyl-carrier protein]. (3R)-3-Hydroxybutanoyl-[acyl-carrier protein] + NADP+ <=> Acetoacetyl-[acp] + NADPH + H+ (R04533, EC 1.1.1.100). Catalysed by 3-oxoacyl-[acyl-carrier protein] reductase: GWP43_02015.
3) (3R)-3-Hydroxybutanoyl-[acyl-carrier protein] <=> But-2-enoyl-[acyl-carrier protein]. (3R)-3-Hydroxybutanoyl-[acyl-carrier protein] <=> But-2-enoyl-[acyl-carrier protein] + H2O (R04428, EC 4.2.1.59). Catalysed by 3-hydroxyacyl-[acyl-carrier-protein] dehydratase: GWP43_07770.
4) But-2-enoyl-[acyl-carrier protein] <=> Butyryl-[acp]. Butyryl-[acp] + NAD+ <=> But-2-enoyl-[acyl-carrier protein] + NADH + H+ (R04429, EC 1.3.1.9). Catalysed by enoyl-[acyl-carrier protein] reductase / trans-2-enoyl-CoA reductase (NAD+): GWP43_01560.
5) Butyryl-[acp] + Malonyl-[acyl-carrier protein] <=> 3-Oxohexanoyl-[acp]. Butyryl-[acp] + Malonyl-[acyl-carrier protein] <=> 3-Oxohexanoyl-[acp] + CO2 + Acyl-carrier protein (R04952, EC 2.3.1.179). Catalysed by 3-oxoacyl-[acyl-carrier-protein] synthase II: fabF.
6) 3-Oxohexanoyl-[acp] <=> (3R)-3-Hydroxyhexanoyl-[acyl-carrier protein]. (3R)-3-Hydroxyhexanoyl-[acyl-carrier protein] + NADP+ <=> 3-Oxohexanoyl-[acp] + NADPH + H+ (R04953, EC 1.1.1.100). Catalysed by 3-oxoacyl-[acyl-carrier protein] reductase: GWP43_02015.
7) (3R)-3-Hydroxyhexanoyl-[acyl-carrier protein] <=> trans-Hex-2-enoyl-[acp]. (3R)-3-Hydroxyhexanoyl-[acyl-carrier protein] <=> trans-Hex-2-enoyl-[acp] + H2O (R04954, EC 4.2.1.59). Catalysed by 3-hydroxyacyl-[acyl-carrier-protein] dehydratase: GWP43_07770.
8) trans-Hex-2-enoyl-[acp] <=> Hexanoyl-[acp]. Hexanoyl-[acp] + NAD+ <=> trans-Hex-2-enoyl-[acp] + NADH + H+ (R04955, EC 1.3.1.9). Catalysed by enoyl-[acyl-carrier protein] reductase / trans-2-enoyl-CoA reductase (NAD+): GWP43_01560.
9) Hexanoyl-[acp] + Malonyl-[acyl-carrier protein] <=> 3-Oxooctanoyl-[acp]. Hexanoyl-[acp] + Malonyl-[acyl-carrier protein] <=> 3-Oxooctanoyl-[acp] + CO2 + Acyl-carrier protein (R04957, EC 2.3.1.179). Catalysed by 3-oxoacyl-[acyl-carrier-protein] synthase II: fabF.
10) 3-Oxooctanoyl-[acp] <=> (3R)-3-Hydroxyoctanoyl-[acyl-carrier protein]. (3R)-3-Hydroxyoctanoyl-[acyl-carrier protein] + NADP+ <=> 3-Oxooctanoyl-[acp] + NADPH + H+ (R04536, EC 1.1.1.100). Catalysed by 3-oxoacyl-[acyl-carrier protein] reductase: GWP43_02015.
11) (3R)-3-Hydroxyoctanoyl-[acyl-carrier protein] <=> trans-Oct-2-enoyl-[acp]. (3R)-3-Hydroxyoctanoyl-[acyl-carrier protein] <=> trans-Oct-2-enoyl-[acp] + H2O (R04537, EC 4.2.1.59). Catalysed by 3-hydroxyacyl-[acyl-carrier-protein] dehydratase: GWP43_07770.
12) trans-Oct-2-enoyl-[acp] <=> Octanoyl-[acp]. Octanoyl-[acp] + NAD+ <=> trans-Oct-2-enoyl-[acp] + NADH + H+ (R04958, EC 1.3.1.9). Catalysed by enoyl-[acyl-carrier protein] reductase / trans-2-enoyl-CoA reductase (NAD+): GWP43_01560.
13) Octanoyl-[acp] + Malonyl-[acyl-carrier protein] <=> 3-Oxodecanoyl-[acp]. Octanoyl-[acp] + Malonyl-[acyl-carrier protein] <=> 3-Oxodecanoyl-[acp] + CO2 + Acyl-carrier protein (R04960, EC 2.3.1.179). Catalysed by 3-oxoacyl-[acyl-carrier-protein] synthase II: fabF.
14) 3-Oxodecanoyl-[acp] <=> (3R)-3-Hydroxydecanoyl-[acyl-carrier protein]. (3R)-3-Hydroxydecanoyl-[acyl-carrier protein] + NADP+ <=> 3-Oxodecanoyl-[acp] + NADPH (R04534, EC 1.1.1.100). Catalysed by 3-oxoacyl-[acyl-carrier protein] reductase: GWP43_02015.
15) (3R)-3-Hydroxydecanoyl-[acyl-carrier protein] <=> trans-Dec-2-enoyl-[acp]. (3R)-3-Hydroxydecanoyl-[acyl-carrier protein] <=> trans-Dec-2-enoyl-[acp] + H2O (R04535, EC 4.2.1.59). Catalysed by 3-hydroxyacyl-[acyl-carrier-protein] dehydratase: GWP43_07770.
16) trans-Dec-2-enoyl-[acp] <=> Decanoyl-[acp]. Decanoyl-[acp] + NAD+ <=> trans-Dec-2-enoyl-[acp] + NADH + H+ (R04961, EC 1.3.1.9). Catalysed by enoyl-[acyl-carrier protein] reductase / trans-2-enoyl-CoA reductase (NAD+): GWP43_01560.
17) Decanoyl-[acp] + Malonyl-[acyl-carrier protein] <=> 3-Oxododecanoyl-[acp]. Decanoyl-[acp] + Malonyl-[acyl-carrier protein] <=> 3-Oxododecanoyl-[acp] + CO2 + Acyl-carrier protein (R04963, EC 2.3.1.179). Catalysed by 3-oxoacyl-[acyl-carrier-protein] synthase II: fabF.
18) 3-Oxododecanoyl-[acp] <=> (3R)-3-Hydroxydodecanoyl-[acyl-carrier protein]. (3R)-3-Hydroxydodecanoyl-[acyl-carrier protein] + NADP+ <=> 3-Oxododecanoyl-[acp] + NADPH + H+ (R04964, EC 1.1.1.100). Catalysed by 3-oxoacyl-[acyl-carrier protein] reductase: GWP43_02015.
19) (3R)-3-Hydroxydodecanoyl-[acyl-carrier protein] <=> trans-Dodec-2-enoyl-[acp]. (3R)-3-Hydroxydodecanoyl-[acyl-carrier protein] <=> trans-Dodec-2-enoyl-[acp] + H2O (R04965, EC 4.2.1.59). Catalysed by 3-hydroxyacyl-[acyl-carrier-protein] dehydratase: GWP43_07770.
20) trans-Dodec-2-enoyl-[acp] <=> Dodecanoyl-[acyl-carrier protein]. Dodecanoyl-[acyl-carrier protein] + NAD+ <=> trans-Dodec-2-enoyl-[acp] + NADH + H+ (R04724, EC 1.3.1.9). Catalysed by enoyl-[acyl-carrier protein] reductase / trans-2-enoyl-CoA reductase (NAD+): GWP43_01560.
21) Dodecanoyl-[acyl-carrier protein] + Malonyl-[acyl-carrier protein] <=> 3-Oxotetradecanoyl-[acp]. Dodecanoyl-[acyl-carrier protein] + Malonyl-[acyl-carrier protein] <=> 3-Oxotetradecanoyl-[acp] + CO2 + Acyl-carrier protein (R04726, EC 2.3.1.179). Catalysed by 3-oxoacyl-[acyl-carrier-protein] synthase II: fabF.
22) 3-Oxotetradecanoyl-[acp] <=> (3R)-3-Hydroxytetradecanoyl-[acyl-carrier protein]. (3R)-3-Hydroxytetradecanoyl-[acyl-carrier protein] + NADP+ <=> 3-Oxotetradecanoyl-[acp] + NADPH + H+ (R04566, EC 1.1.1.100). Catalysed by 3-oxoacyl-[acyl-carrier protein] reductase: GWP43_02015.
23) (3R)-3-Hydroxytetradecanoyl-[acyl-carrier protein] <=> trans-Tetradec-2-enoyl-[acp]. (3R)-3-Hydroxytetradecanoyl-[acyl-carrier protein] <=> trans-Tetradec-2-enoyl-[acp] + H2O (R04568, EC 4.2.1.59). Catalysed by 3-hydroxyacyl-[acyl-carrier-protein] dehydratase: GWP43_07770.
24) trans-Tetradec-2-enoyl-[acp] <=> Tetradecanoyl-[acp]. Tetradecanoyl-[acp] + NAD+ <=> trans-Tetradec-2-enoyl-[acp] + NADH + H+ (R04966, EC 1.3.1.9). Catalysed by enoyl-[acyl-carrier protein] reductase / trans-2-enoyl-CoA reductase (NAD+): GWP43_01560.
25) Tetradecanoyl-[acp] + Malonyl-[acyl-carrier protein] <=> 3-Oxohexadecanoyl-[acp]. Tetradecanoyl-[acp] + Malonyl-[acyl-carrier protein] <=> 3-Oxohexadecanoyl-[acp] + CO2 + Acyl-carrier protein (R04968, EC 2.3.1.179). Catalysed by 3-oxoacyl-[acyl-carrier-protein] synthase II: fabF.
26) 3-Oxohexadecanoyl-[acp] <=> (3R)-3-Hydroxypalmitoyl-[acyl-carrier protein]. (3R)-3-Hydroxypalmitoyl-[acyl-carrier protein] + NADP+ <=> 3-Oxohexadecanoyl-[acp] + NADPH + H+ (R04543, EC 1.1.1.100). Catalysed by 3-oxoacyl-[acyl-carrier protein] reductase: GWP43_02015.
27) (3R)-3-Hydroxypalmitoyl-[acyl-carrier protein] <=> trans-Hexadec-2-enoyl-[acp]. (3R)-3-Hydroxypalmitoyl-[acyl-carrier protein] <=> trans-Hexadec-2-enoyl-[acp] + H2O (R04544, EC 4.2.1.59). Catalysed by 3-hydroxyacyl-[acyl-carrier-protein] dehydratase: GWP43_07770.
28) trans-Hexadec-2-enoyl-[acp] <=> Hexadecanoyl-[acp]. Hexadecanoyl-[acp] + NAD+ <=> trans-Hexadec-2-enoyl-[acp] + NADH + H+ (R04969, EC 1.3.1.9). Catalysed by enoyl-[acyl-carrier protein] reductase / trans-2-enoyl-CoA reductase (NAD+): GWP43_01560.

Glycolysis (Embden-Meyerhof pathway), glucose => pyruvate (module M00001, complete in this genome):
1) alpha-D-Glucose <=> alpha-D-Glucose 6-phosphate. ATP + alpha-D-Glucose <=> ADP + alpha-D-Glucose 6-phosphate (R01786, EC 2.7.1.1). Catalysed by hexokinase: GWP43_10340.
2) alpha-D-Glucose 6-phosphate <=> D-Fructose 6-phosphate (R13199, EC 5.3.1.9). Catalysed by glucose-6-phosphate isomerase: GWP43_05315.
3) D-Fructose 6-phosphate <=> D-Fructose 1,6-bisphosphate. ATP + D-Fructose 6-phosphate <=> ADP + D-Fructose 1,6-bisphosphate (R00756, EC 2.7.1.11). Catalysed by 6-phosphofructokinase 1: GWP43_13875; ATP-dependent phosphofructokinase / diphosphate-dependent phosphofructokinase: GWP43_03105.
4) D-Fructose 1,6-bisphosphate <=> Glycerone phosphate + D-Glyceraldehyde 3-phosphate (R01068, EC 4.1.2.13). Catalysed by fructose-bisphosphate aldolase, class I: GWP43_04365.
5) Glycerone phosphate <=> D-Glyceraldehyde 3-phosphate. D-Glyceraldehyde 3-phosphate <=> Glycerone phosphate (R01015, EC 5.3.1.1). Catalysed by triosephosphate isomerase (TIM): GWP43_07180.
6) D-Glyceraldehyde 3-phosphate <=> 3-Phospho-D-glyceroyl phosphate. D-Glyceraldehyde 3-phosphate + Orthophosphate + NAD+ <=> 3-Phospho-D-glyceroyl phosphate + NADH + H+ (R01061, EC 1.2.1.12). Catalysed by glyceraldehyde 3-phosphate dehydrogenase (phosphorylating): gap (GWP43_11055).
7) 3-Phospho-D-glyceroyl phosphate <=> 3-Phospho-D-glycerate. ATP + 3-Phospho-D-glycerate <=> ADP + 3-Phospho-D-glyceroyl phosphate (R01512, EC 2.7.2.3). Catalysed by phosphoglycerate kinase: GWP43_09765.
8) 3-Phospho-D-glycerate <=> 2-Phospho-D-glycerate. 2-Phospho-D-glycerate <=> 3-Phospho-D-glycerate (R01518, EC 5.4.2.11). Catalysed by 2,3-bisphosphoglycerate-dependent phosphoglycerate mutase: gpmA (GWP43_06225).
9) 2-Phospho-D-glycerate <=> Phosphoenolpyruvate. 2-Phospho-D-glycerate <=> Phosphoenolpyruvate + H2O (R00658, EC 4.2.1.11). Catalysed by enolase 1/2/3: eno (GWP43_03280).
10) Phosphoenolpyruvate <=> Pyruvate. ATP + Pyruvate <=> ADP + Phosphoenolpyruvate (R00200, EC 2.7.1.40). Catalysed by pyruvate kinase: pyk (GWP43_02775).

Deoxyribonucleotide biosynthesis, ADP/GDP/CDP/UDP => dATP/dGTP/dCTP/dUTP (module M00053, complete in this genome):
1) ADP <=> dADP. dADP + Thioredoxin disulfide + H2O <=> Thioredoxin + ADP (R02017, EC 1.17.4.1). Catalysed by ribonucleoside-diphosphate reductase alpha chain: GWP43_08240; ribonucleoside-diphosphate reductase beta chain: GWP43_00180.
2) dADP <=> dATP. ATP + dADP <=> ADP + dATP (R01137, EC 2.7.4.6). Catalysed by nucleoside-diphosphate kinase: GWP43_02205.
3) New starting compound: GDP <=> dGDP. dGDP + Thioredoxin disulfide + H2O <=> GDP + Thioredoxin (R02019, EC 1.17.4.1). Catalysed by ribonucleoside-diphosphate reductase alpha chain: GWP43_08240; ribonucleoside-diphosphate reductase beta chain: GWP43_00180.
4) dGDP <=> dGTP. ATP + dGDP <=> ADP + dGTP (R01857, EC 2.7.4.6). Catalysed by nucleoside-diphosphate kinase: GWP43_02205.
5) New starting compound: CDP <=> dCDP. dCDP + Thioredoxin disulfide + H2O <=> Thioredoxin + CDP (R02024, EC 1.17.4.1). Catalysed by ribonucleoside-diphosphate reductase alpha chain: GWP43_08240; ribonucleoside-diphosphate reductase beta chain: GWP43_00180.
6) dCDP <=> dCTP. ATP + dCDP <=> ADP + dCTP (R02326, EC 2.7.4.6). Catalysed by nucleoside-diphosphate kinase: GWP43_02205.
7) New starting compound: UDP <=> dUDP. dUDP + Thioredoxin disulfide + H2O <=> Thioredoxin + UDP (R02018, EC 1.17.4.1). Catalysed by ribonucleoside-diphosphate reductase alpha chain: GWP43_08240; ribonucleoside-diphosphate reductase beta chain: GWP43_00180.
8) dUDP <=> dUTP. ATP + dUDP <=> ADP + dUTP (R02331, EC 2.7.4.6). Catalysed by nucleoside-diphosphate kinase: GWP43_02205.

Shikimate pathway, phosphoenolpyruvate + erythrose-4P => chorismate (module M00022, complete in this genome):
1) Phosphoenolpyruvate + D-Erythrose 4-phosphate <=> 2-Dehydro-3-deoxy-D-arabino-heptonate 7-phosphate. Phosphoenolpyruvate + D-Erythrose 4-phosphate + H2O <=> 2-Dehydro-3-deoxy-D-arabino-heptonate 7-phosphate + Orthophosphate (R01826, EC 2.5.1.54). Catalysed by 3-deoxy-7-phosphoheptulonate synthase: GWP43_04470.
2) 2-Dehydro-3-deoxy-D-arabino-heptonate 7-phosphate <=> 3-Dehydroquinate. 2-Dehydro-3-deoxy-D-arabino-heptonate 7-phosphate <=> 3-Dehydroquinate + Orthophosphate (R03083, EC 4.2.3.4). Catalysed by 3-dehydroquinate synthase: GWP43_06985.
3) 3-Dehydroquinate <=> 3-Dehydroshikimate. 3-Dehydroquinate <=> 3-Dehydroshikimate + H2O (R03084, EC 4.2.1.10). Catalysed by 3-dehydroquinate dehydratase / shikimate dehydrogenase: GWP43_10455.
4) 3-Dehydroshikimate <=> Shikimate. Shikimate + NADP+ <=> 3-Dehydroshikimate + NADPH + H+ (R02413, EC 1.1.1.25). Catalysed by 3-dehydroquinate dehydratase / shikimate dehydrogenase: GWP43_10455.
5) Shikimate <=> Shikimate 3-phosphate. ATP + Shikimate <=> ADP + Shikimate 3-phosphate (R02412, EC 2.7.1.71). Catalysed by shikimate kinase: GWP43_11750.
6) Shikimate 3-phosphate <=> 5-O-(1-Carboxyvinyl)-3-phosphoshikimate. Phosphoenolpyruvate + Shikimate 3-phosphate <=> Orthophosphate + 5-O-(1-Carboxyvinyl)-3-phosphoshikimate (R03460, EC 2.5.1.19). Catalysed by 3-phosphoshikimate 1-carboxyvinyltransferase: aroA (GWP43_06850).
7) 5-O-(1-Carboxyvinyl)-3-phosphoshikimate <=> Chorismate. 5-O-(1-Carboxyvinyl)-3-phosphoshikimate <=> Chorismate + Orthophosphate (R01714, EC 4.2.3.5). Catalysed by chorismate synthase: aroC (GWP43_11100).

Pyrimidine deoxyribonucleotide biosynthesis, UDP => dTTP (module M00938, complete in this genome):
1) UDP <=> dUDP. Reaction R02018 (GWP43_08240, GWP43_00180), as in step 7 of module M00053.
2) dUDP <=> dUTP. Reaction R02331 (GWP43_02205), as in step 8 of module M00053.
3) dUTP <=> dUMP. dUTP + H2O <=> dUMP + Diphosphate (R02100, EC 3.6.1.23). Catalysed by dUTP diphosphatase: GWP43_03390.
4) dUMP <=> dTMP. 5,10-Methylenetetrahydrofolate + dUMP + NADPH + H+ <=> Tetrahydrofolate + dTMP + NADP+ (R06613, EC 2.1.1.148). Catalysed by thymidylate synthase (FAD): GWP43_13615.
5) dTMP <=> dTDP. ATP + dTMP <=> ADP + dTDP (R02094, EC 2.7.4.9). Catalysed by dTMP kinase: tmk (GWP43_10410).
6) dTDP <=> dTTP. ATP + dTDP <=> ADP + dTTP (R02093, EC 2.7.4.6). Catalysed by nucleoside-diphosphate kinase: GWP43_02205.

Pyrimidine ribonucleotide biosynthesis, UMP => UDP/UTP,CDP/CTP (module M00052, complete in this genome):
1) UMP <=> UDP. ATP + UMP <=> ADP + UDP (R00158, EC 2.7.4.22). Catalysed by uridylate kinase: GWP43_09680.
2) UDP <=> UTP. ATP + UDP <=> ADP + UTP (R00156, EC 2.7.4.6). Catalysed by nucleoside-diphosphate kinase: GWP43_02205.
3) UTP <=> CTP. ATP + UTP + Ammonia <=> ADP + Orthophosphate + CTP (R00571, EC 6.3.4.2). Catalysed by CTP synthase: GWP43_07355. Alternatively: ATP + UTP + L-Glutamine + H2O <=> ADP + Orthophosphate + CTP + L-Glutamate (R00573, EC 6.3.4.2). Catalysed by CTP synthase: GWP43_07355.
4) CTP <=> CDP. ATP + CDP <=> ADP + CTP (R00570, EC 2.7.4.6). Catalysed by nucleoside-diphosphate kinase: GWP43_02205.

Guanine ribonucleotide degradation, GMP => Urate (module M00959, complete in this genome):
1) GMP <=> Guanosine. GMP + H2O <=> Guanosine + Orthophosphate (R01227, EC 3.1.3.5). Catalysed by 5'-nucleotidase / UDP-sugar diphosphatase: GWP43_10070.
2) Guanosine <=> Guanine. Guanosine + Orthophosphate <=> Guanine + alpha-D-Ribose 1-phosphate (R02147, EC 2.4.2.1). Catalysed by purine-nucleoside phosphorylase: GWP43_13185; purine-nucleoside phosphorylase: deoD (GWP43_04110).
3) Guanine <=> Xanthine. Guanine + H2O <=> Xanthine + Ammonia (R01676, EC 3.5.4.3). Catalysed by guanine deaminase: GWP43_11925.
4) Xanthine <=> Urate. Xanthine + NAD+ + H2O <=> Urate + NADH + H+ (R02103, EC 1.17.1.4). Catalysed by xanthine dehydrogenase molybdenum-binding subunit: xdhA (GWP43_11915); xanthine dehydrogenase FAD-binding subunit: xdhB (GWP43_11910); xanthine dehydrogenase iron-sulfur-binding subunit: GWP43_11905.

Glycogen degradation, glycogen => glucose-6P (module M00855, complete in this genome):
1) Starch <=> D-Glucose 1-phosphate. Starch + Orthophosphate <=> Amylose + D-Glucose 1-phosphate (R02111, EC 2.4.1.1). Catalysed by glycogen phosphorylase: GWP43_02210; 4-alpha-glucanotransferase: GWP43_13105; pullulanase: GWP43_05625.
2) D-Glucose 1-phosphate <=> D-Glucose 6-phosphate (R08639, EC 5.4.2.2). Catalysed by phosphoglucomutase: GWP43_02790, GWP43_07975.

Reductive pentose phosphate cycle (Calvin cycle) (module M00165, partly present):
1) CO2 + D-Ribulose 1,5-bisphosphate <=> 3-Phospho-D-glycerate. Reaction R00024. No gene is listed for this step.
2) 3-Phospho-D-glycerate <=> 3-Phospho-D-glyceroyl phosphate. Reaction R01512 (GWP43_09765), as in step 7 of module M00001.
3) 3-Phospho-D-glyceroyl phosphate <=> D-Glyceraldehyde 3-phosphate. Reaction R01061 (gap), as in step 6 of module M00001.
4) D-Glyceraldehyde 3-phosphate <=> Glycerone phosphate. Reaction R01015 (GWP43_07180), as in step 5 of module M00001.
5) D-Glyceraldehyde 3-phosphate + Glycerone phosphate <=> D-Fructose 1,6-bisphosphate. Reaction R01068 (GWP43_04365), as in step 4 of module M00001.
6) D-Fructose 1,6-bisphosphate <=> D-Fructose 6-phosphate. Reaction R00762. No gene is listed for this step.
7) D-Fructose 6-phosphate + D-Glyceraldehyde 3-phosphate <=> D-Erythrose 4-phosphate + D-Xylulose 5-phosphate (R01067, EC 2.2.1.1). Catalysed by transketolase: tkt (GWP43_06135).
8) D-Erythrose 4-phosphate + Glycerone phosphate <=> Sedoheptulose 1,7-bisphosphate. Sedoheptulose 1,7-bisphosphate <=> Glycerone phosphate + D-Erythrose 4-phosphate (R01829, EC 4.1.2.13). Catalysed by fructose-bisphosphate aldolase, class I: GWP43_04365.
9) From the product of step 7: D-Erythrose 4-phosphate + D-Fructose 6-phosphate <=> Sedoheptulose 7-phosphate + D-Glyceraldehyde 3-phosphate. Reaction R08575. No gene is listed for this step.
10) From the product of step 8: Sedoheptulose 1,7-bisphosphate <=> Sedoheptulose 7-phosphate. Reaction R01845. No gene is listed for this step.
11) Sedoheptulose 7-phosphate + D-Glyceraldehyde 3-phosphate <=> D-Ribose 5-phosphate + D-Xylulose 5-phosphate (R01641, EC 2.2.1.1). Catalysed by transketolase: tkt.
12) D-Ribose 5-phosphate <=> D-Ribulose 5-phosphate (R01056, EC 5.3.1.6). Catalysed by ribose 5-phosphate isomerase A: rpiA (GWP43_10460); ribose 5-phosphate isomerase B: rpiB (GWP43_03715).
13) From the product of step 11: D-Xylulose 5-phosphate <=> D-Ribulose 5-phosphate. D-Ribulose 5-phosphate <=> D-Xylulose 5-phosphate (R01529, EC 5.1.3.1). Catalysed by ribulose-phosphate 3-epimerase: rpe (GWP43_09645).
14) D-Ribulose 5-phosphate <=> D-Ribulose 1,5-bisphosphate. Reaction R01523. No gene is listed for this step.

C5 isoprenoid biosynthesis, non-mevalonate pathway (module M00096, partly present):
1) D-Glyceraldehyde 3-phosphate + Pyruvate <=> 1-Deoxy-D-xylulose 5-phosphate. Pyruvate + D-Glyceraldehyde 3-phosphate <=> 1-Deoxy-D-xylulose 5-phosphate + CO2 (R05636, EC 2.2.1.7). Catalysed by 1-deoxy-D-xylulose-5-phosphate synthase: dxs (GWP43_11685).
2) 1-Deoxy-D-xylulose 5-phosphate <=> 2-C-Methyl-D-erythritol 4-phosphate. 2-C-Methyl-D-erythritol 4-phosphate + NADP+ <=> 1-Deoxy-D-xylulose 5-phosphate + NADPH + H+ (R05688, EC 1.1.1.267). Catalysed by 1-deoxy-D-xylulose-5-phosphate reductoisomerase: GWP43_07635.
3) 2-C-Methyl-D-erythritol 4-phosphate <=> 4-(Cytidine 5'-diphospho)-2-C-methyl-D-erythritol. 2-C-Methyl-D-erythritol 4-phosphate + CTP <=> 4-(Cytidine 5'-diphospho)-2-C-methyl-D-erythritol + Diphosphate (R05633, EC 2.7.7.60). Catalysed by 2-C-methyl-D-erythritol 4-phosphate cytidylyltransferase: GWP43_02105.
4) 4-(Cytidine 5'-diphospho)-2-C-methyl-D-erythritol <=> 2-Phospho-4-(cytidine 5'-diphospho)-2-C-methyl-D-erythritol. 4-(Cytidine 5'-diphospho)-2-C-methyl-D-erythritol + ATP <=> 2-Phospho-4-(cytidine 5'-diphospho)-2-C-methyl-D-erythritol + ADP (R05634, EC 2.7.1.148). Catalysed by 4-diphosphocytidyl-2-C-methyl-D-erythritol kinase: ispE (GWP43_10050).
5) 2-Phospho-4-(cytidine 5'-diphospho)-2-C-methyl-D-erythritol <=> 2-C-Methyl-D-erythritol 2,4-cyclodiphosphate. 2-Phospho-4-(cytidine 5'-diphospho)-2-C-methyl-D-erythritol <=> 2-C-Methyl-D-erythritol 2,4-cyclodiphosphate + CMP (R05637, EC 4.6.1.12). Catalysed by 2-C-methyl-D-erythritol 2,4-cyclodiphosphate synthase: GWP43_02100.
6) 2-C-Methyl-D-erythritol 2,4-cyclodiphosphate <=> 1-Hydroxy-2-methyl-2-butenyl 4-diphosphate. 2-C-Methyl-D-erythritol 2,4-cyclodiphosphate + 2 Reduced ferredoxin <=> 1-Hydroxy-2-methyl-2-butenyl 4-diphosphate + H2O + 2 Oxidized ferredoxin (R08689, EC 1.17.7.1). Catalysed by (E)-4-hydroxy-3-methylbut-2-enyl-diphosphate synthase: ispG (GWP43_09625). Alternatively: 1-Hydroxy-2-methyl-2-butenyl 4-diphosphate + H2O + Oxidized flavodoxin <=> 2-C-Methyl-D-erythritol 2,4-cyclodiphosphate + Reduced flavodoxin (R10859, EC 1.17.7.3). Catalysed by (E)-4-hydroxy-3-methylbut-2-enyl-diphosphate synthase: ispG.
7) 1-Hydroxy-2-methyl-2-butenyl 4-diphosphate <=> Isopentenyl diphosphate. 1-Hydroxy-2-methyl-2-butenyl 4-diphosphate + 2 Reduced ferredoxin + 2 H+ <=> Isopentenyl diphosphate + 2 Oxidized ferredoxin + H2O (R05884, EC 1.17.7.4). Catalysed by 4-hydroxy-3-methylbut-2-en-1-yl diphosphate reductase: ispH (GWP43_06975).
8) Isopentenyl diphosphate <=> Dimethylallyl diphosphate. Reaction R01123. No gene is listed for this step.

Pimeloyl-ACP biosynthesis, BioC-BioH pathway, malonyl-ACP => pimeloyl-ACP (module M00572, partly present):
1) Malonyl-[acyl-carrier protein] <=> Malonyl-[acp] methyl ester. Reaction R09543. No gene is listed for this step.
2) Malonyl-[acp] methyl ester <=> 3-Ketoglutaryl-[acp] methyl ester. Malonyl-[acp] methyl ester + Malonyl-[acyl-carrier protein] <=> 3-Ketoglutaryl-[acp] methyl ester + CO2 + Acyl-carrier protein (R10115, EC 2.3.1.179). Catalysed by 3-oxoacyl-[acyl-carrier-protein] synthase II: fabF.
3) 3-Ketoglutaryl-[acp] methyl ester <=> 3-Hydroxyglutaryl-[acp] methyl ester. 3-Ketoglutaryl-[acp] methyl ester + NADPH + H+ <=> 3-Hydroxyglutaryl-[acp] methyl ester + NADP+ (R10116, EC 1.1.1.100). Catalysed by 3-oxoacyl-[acyl-carrier protein] reductase: GWP43_02015.
4) 3-Hydroxyglutaryl-[acp] methyl ester <=> Enoylglutaryl-[acp] methyl ester. 3-Hydroxyglutaryl-[acp] methyl ester <=> Enoylglutaryl-[acp] methyl ester + H2O (R10117, EC 4.2.1.59). Catalysed by 3-hydroxyacyl-[acyl-carrier-protein] dehydratase: GWP43_07770.
5) Enoylglutaryl-[acp] methyl ester <=> Glutaryl-[acp] methyl ester. Reaction R10118. No gene is listed for this step.
6) Glutaryl-[acp] methyl ester <=> 3-Ketopimeloyl-[acp] methyl ester. Glutaryl-[acp] methyl ester + Malonyl-[acyl-carrier protein] <=> 3-Ketopimeloyl-[acp] methyl ester + CO2 + Acyl-carrier protein (R10119, EC 2.3.1.179). Catalysed by 3-oxoacyl-[acyl-carrier-protein] synthase II: fabF.
7) 3-Ketopimeloyl-[acp] methyl ester <=> 3-Hydroxypimeloyl-[acp] methyl ester. 3-Ketopimeloyl-[acp] methyl ester + NADPH + H+ <=> 3-Hydroxypimeloyl-[acp] methyl ester + NADP+ (R10120, EC 1.1.1.100). Catalysed by 3-oxoacyl-[acyl-carrier protein] reductase: GWP43_02015.
8) 3-Hydroxypimeloyl-[acp] methyl ester <=> Enoylpimeloyl-[acp] methyl ester. 3-Hydroxypimeloyl-[acp] methyl ester <=> Enoylpimeloyl-[acp] methyl ester + H2O (R10121, EC 4.2.1.59). Catalysed by 3-hydroxyacyl-[acyl-carrier-protein] dehydratase: GWP43_07770.
9) Enoylpimeloyl-[acp] methyl ester <=> Pimeloyl-[acyl-carrier protein] methyl ester. Reaction R10122. No gene is listed for this step.
10) Pimeloyl-[acyl-carrier protein] methyl ester <=> Pimeloyl-[acyl-carrier protein]. Reaction R09725. No gene is listed for this step.

De novo pyrimidine biosynthesis, glutamine (+ PRPP) => UMP (module M00051, partly present):
1) L-Glutamine <=> Carbamoyl phosphate. Reaction R00575. No gene is listed for this step.
2) Carbamoyl phosphate <=> N-Carbamoyl-L-aspartate. Carbamoyl phosphate + L-Aspartate <=> Orthophosphate + N-Carbamoyl-L-aspartate (R01397, EC 2.1.3.2). Catalysed by aspartate carbamoyltransferase catalytic subunit: pyrB (GWP43_10565); aspartate carbamoyltransferase regulatory subunit: GWP43_10560.
3) N-Carbamoyl-L-aspartate <=> (S)-Dihydroorotate. (S)-Dihydroorotate + H2O <=> N-Carbamoyl-L-aspartate (R01993, EC 3.5.2.3). Catalysed by dihydroorotase: GWP43_10540.
4) (S)-Dihydroorotate <=> Orotate. (S)-Dihydroorotate + NAD+ <=> Orotate + H+ + NADH (R01869, EC 1.3.1.14). Catalysed by dihydroorotate dehydrogenase electron transfer subunit: GWP43_10555; dihydroorotate dehydrogenase (NAD+) catalytic subunit: GWP43_10550.
5) Orotate + 5-Phospho-alpha-D-ribose 1-diphosphate <=> Orotidine 5'-phosphate. Orotidine 5'-phosphate + Diphosphate <=> Orotate + 5-Phospho-alpha-D-ribose 1-diphosphate (R01870, EC 2.4.2.10). Catalysed by orotate phosphoribosyltransferase: pyrE (GWP43_10535).
6) Orotidine 5'-phosphate <=> UMP. Orotidine 5'-phosphate <=> UMP + CO2 (R00965, EC 4.1.1.23). Catalysed by orotidine-5'-phosphate decarboxylase: pyrF (GWP43_10545).

Adenine ribonucleotide degradation, AMP => Urate (module M00958, partly present):
1) AMP <=> IMP. Reaction R00181. No gene is listed for this step.
2) IMP <=> Inosine. IMP + H2O <=> Inosine + Orthophosphate (R01126, EC 3.1.3.5). Catalysed by 5'-nucleotidase / UDP-sugar diphosphatase: GWP43_10070.
3) From the substrate of step 1: AMP <=> Adenosine. AMP + H2O <=> Adenosine + Orthophosphate (R00183, EC 3.1.3.5). Catalysed by 5'-nucleotidase / UDP-sugar diphosphatase: GWP43_10070.
4) Adenosine <=> Inosine. Reaction R01560. No gene is listed for this step.
5) Inosine <=> Hypoxanthine. Inosine + Orthophosphate <=> Hypoxanthine + alpha-D-Ribose 1-phosphate (R01863, EC 2.4.2.1). Catalysed by purine-nucleoside phosphorylase: GWP43_13185; purine-nucleoside phosphorylase: deoD.
6) Hypoxanthine <=> Xanthine. Hypoxanthine + NAD+ + H2O <=> Xanthine + NADH + H+ (R01768, EC 1.17.1.4). Catalysed by xanthine dehydrogenase molybdenum-binding subunit: xdhA; xanthine dehydrogenase FAD-binding subunit: xdhB; xanthine dehydrogenase iron-sulfur-binding subunit: GWP43_11905.
7) Xanthine <=> Urate. Reaction R02103 (xdhA, xdhB, GWP43_11905), as in step 4 of module M00959.

Guanine ribonucleotide biosynthesis, IMP => GDP,GTP (module M00050, partly present):
1) IMP <=> Xanthosine 5'-phosphate. IMP + NAD+ + H2O <=> Xanthosine 5'-phosphate + NADH + H+ (R01130, EC 1.1.1.205). Catalysed by IMP dehydrogenase: GWP43_13880.
2) Xanthosine 5'-phosphate <=> GMP. ATP + Xanthosine 5'-phosphate + Ammonia <=> AMP + Diphosphate + GMP (R01230, EC 6.3.5.2). Catalysed by GMP synthase (glutamine-hydrolysing): guaA (GWP43_08085). Alternatively: ATP + Xanthosine 5'-phosphate + L-Glutamine + H2O <=> AMP + Diphosphate + GMP + L-Glutamate (R01231, EC 6.3.5.2). Catalysed by GMP synthase (glutamine-hydrolysing): guaA.
3) GMP <=> GDP. Reaction R00332. No gene is listed for this step.
4) GDP <=> GTP. ATP + GDP <=> ADP + GTP (R00330, EC 2.7.4.6). Catalysed by nucleoside-diphosphate kinase: GWP43_02205.

Fatty acid biosynthesis, initiation (module M00082, partly present):
1) Acetyl-CoA <=> Malonyl-CoA. ATP + Acetyl-CoA + HCO3- <=> ADP + Orthophosphate + Malonyl-CoA (R00742, EC 6.4.1.2). Catalysed by acetyl-CoA carboxylase carboxyl transferase subunit alpha: GWP43_01540; acetyl-CoA carboxylase biotin carboxyl carrier protein: accB (GWP43_01555).
2) Malonyl-CoA <=> Malonyl-[acyl-carrier protein]. Malonyl-CoA + Acyl-carrier protein <=> CoA + Malonyl-[acyl-carrier protein] (R01626, EC 2.3.1.39). Catalysed by [acyl-carrier-protein] S-malonyltransferase: GWP43_02010.
3) From the substrate of step 1: Acetyl-CoA <=> Acetyl-[acyl-carrier protein]. Reaction R01624. No gene is listed for this step.
4) Acetyl-[acyl-carrier protein] + Malonyl-[acyl-carrier protein] <=> Acetoacetyl-[acp]. Reaction R04355 (fabF), as in step 1 of module M00083.
  Alternative to steps 3-4: Acetyl-CoA + Malonyl-[acyl-carrier protein] <=> Acetoacetyl-[acp]. Acetyl-CoA + Malonyl-[acyl-carrier protein] <=> Acetoacetyl-[acp] + CoA + CO2 (R10707, EC 2.3.1.180). Catalysed by 3-oxoacyl-[acyl-carrier-protein] synthase III: GWP43_02005.

UDP-ManNAc3NAcA biosynthesis, UDP-GlcNAc => UDP-ManNAc3NAcA (module M01035, partly present):
1) UDP-N-acetyl-alpha-D-glucosamine <=> UDP-N-acetyl-2-amino-2-deoxy-D-glucuronate. UDP-N-acetyl-alpha-D-glucosamine + 2 NAD+ + H2O <=> UDP-N-acetyl-2-amino-2-deoxy-D-glucuronate + 2 NADH + 2 H+ (R00421, EC 1.1.1.136). Catalysed by UDP-N-acetyl-D-glucosamine dehydrogenase: GWP43_02855.
2) UDP-N-acetyl-2-amino-2-deoxy-D-glucuronate <=> UDP-2-acetamido-2-deoxy-alpha-D-ribo-hex-3-uluronate. UDP-N-acetyl-2-amino-2-deoxy-D-glucuronate + NAD+ <=> UDP-2-acetamido-2-deoxy-alpha-D-ribo-hex-3-uluronate + NADH + H+ (R10140, EC 1.1.1.335). Catalysed by UDP-N-acetyl-2-amino-2-deoxyglucuronate dehydrogenase: GWP43_02810.
3) UDP-2-acetamido-2-deoxy-alpha-D-ribo-hex-3-uluronate <=> UDP-2-acetamido-3-amino-2,3-dideoxy-alpha-D-glucuronate. Reaction R10141. No gene is listed for this step.
4) UDP-2-acetamido-3-amino-2,3-dideoxy-alpha-D-glucuronate <=> UDP-2,3-diacetamido-2,3-dideoxy-alpha-D-glucuronate. Acetyl-CoA + UDP-2-acetamido-3-amino-2,3-dideoxy-alpha-D-glucuronate <=> CoA + UDP-2,3-diacetamido-2,3-dideoxy-alpha-D-glucuronate (R10100, EC 2.3.1.201). Catalysed by UDP-2-acetamido-3-amino-2,3-dideoxy-glucuronate N-acetyltransferase: GWP43_02825.
5) UDP-2,3-diacetamido-2,3-dideoxy-alpha-D-glucuronate <=> UDP-2,3-diacetamido-2,3-dideoxy-alpha-D-mannuronate (R09600, EC 5.1.3.23). Catalysed by UDP-GlcNAc3NAcA epimerase: GWP43_02850.

C1-unit interconversion, prokaryotes (module M00140, partly present):
1) Tetrahydrofolate <=> 5,10-Methylenetetrahydrofolate. Reaction R00945. No gene is listed for this step.
2) 5,10-Methylenetetrahydrofolate <=> 5,10-Methenyltetrahydrofolate. 5,10-Methylenetetrahydrofolate + NADP+ <=> 5,10-Methenyltetrahydrofolate + NADPH (R01220, EC 1.5.1.5). Catalysed by methylenetetrahydrofolate dehydrogenase (NADP+) / methenyltetrahydrofolate cyclohydrolase: GWP43_06905.
3) 5,10-Methenyltetrahydrofolate <=> 10-Formyltetrahydrofolate. 5,10-Methenyltetrahydrofolate + H2O <=> 10-Formyltetrahydrofolate + H+ (R01655, EC 3.5.4.9). Catalysed by methylenetetrahydrofolate dehydrogenase (NADP+) / methenyltetrahydrofolate cyclohydrolase: GWP43_06905.
4) 10-Formyltetrahydrofolate <=> Tetrahydrofolate. Tetrahydrofolate + Formate + ATP <=> ADP + Orthophosphate + 10-Formyltetrahydrofolate (R00943, EC 6.3.4.3). Catalysed by formate--tetrahydrofolate ligase: GWP43_13650.

Galactose degradation, Leloir pathway, galactose => alpha-D-glucose-1P (module M00632, partly present):
1) D-Galactose <=> alpha-D-Galactose (R10619, EC 5.1.3.3). Catalysed by aldose 1-epimerase: GWP43_11705.
2) alpha-D-Galactose <=> alpha-D-Galactose 1-phosphate. ATP + alpha-D-Galactose <=> ADP + alpha-D-Galactose 1-phosphate (R01092, EC 2.7.1.6). Catalysed by galactokinase: GWP43_08025.
3) alpha-D-Galactose 1-phosphate + UDP-glucose <=> UDP-alpha-D-galactose + D-Glucose 1-phosphate. Reaction R00955. No gene is listed for this step.
4) UDP-alpha-D-galactose <=> UDP-glucose. UDP-glucose <=> UDP-alpha-D-galactose (R00291, EC 5.1.3.2). Catalysed by UDP-glucose 4-epimerase: galE (GWP43_13100).

Trehalose biosynthesis, D-glucose-1P => trehalose (module M00565, partly present):
1) D-Glucose 1-phosphate <=> ADP-glucose. ATP + D-Glucose 1-phosphate <=> Diphosphate + ADP-glucose (R00948, EC 2.7.7.27). Catalysed by glucose-1-phosphate adenylyltransferase: GWP43_03650.
2) ADP-glucose <=> Amylose. ADP-glucose + Amylose <=> ADP + Amylose (R02421, EC 2.4.1.21). Catalysed by starch synthase: glgA (GWP43_08305).
3) Amylose <=> Starch. Reaction R02110. No gene is listed for this step.
4) Starch <=> Maltodextrin. Starch + n H2O <=> (n+1) Maltodextrin (R11261, EC 3.2.1.68). Catalysed by isoamylase: glgX (GWP43_02215).
5) Maltodextrin <=> 1-alpha-D-[(1->4)-alpha-D-Glucosyl](n-1)-alpha-D-glucopyranoside. Reaction R01824. No gene is listed for this step.
